A KEGG organism pathway
Organism: Corynebacterium diphtheriae PW8 (Prokaryotes > Bacteria > Actinomycetota > Corynebacterium)
The steps and any description are KEGG's general ones. This genome's genes are matched to them by orthology.

[Reaction sequence 1]
(1) Acetyl-CoA + Oxaloacetate <=> Citrate. Citrate + CoA <=> Acetyl-CoA + H2O + Oxaloacetate (R00351, EC 2.3.3.1). Catalysed by citrate synthase: gltA (CDPW8_0780).
(2) Citrate <=> Isocitrate. Citrate <=> cis-Aconitate + H2O (R01325, EC 4.2.1.3). Catalysed by aconitate hydratase A / 2-methylisocitrate dehydratase: acn (CDPW8_1261). Then: Isocitrate <=> cis-Aconitate + H2O (R01900, EC 4.2.1.3). Catalysed by aconitate hydratase A / 2-methylisocitrate dehydratase: acn. Alternatively: Citrate <=> Isocitrate (R01324, EC 4.2.1.3). Catalysed by aconitate hydratase A / 2-methylisocitrate dehydratase: acn.
(3) Isocitrate => 2-Oxoglutarate. Isocitrate + NADP+ <=> Oxalosuccinate + NADPH + H+ (R01899, EC 1.1.1.42). Catalysed by isocitrate dehydrogenase: icd (CDPW8_0631). Then: Oxalosuccinate <=> 2-Oxoglutarate + CO2 (R00268, EC 1.1.1.42). Catalysed by isocitrate dehydrogenase: icd. Alternatively: Isocitrate + NADP+ <=> 2-Oxoglutarate + CO2 + NADPH + H+ (R00267, EC 1.1.1.42). Catalysed by isocitrate dehydrogenase: icd.
(4) 2-Oxoglutarate + Enzyme N6-(lipoyl)lysine => [Dihydrolipoyllysine-residue succinyltransferase] S-succinyldihydrolipoyllysine. 2-Oxoglutarate + Thiamin diphosphate <=> 3-Carboxy-1-hydroxypropyl-ThPP + CO2 (R00621, EC 1.2.4.2). Catalysed by multifunctional 2-oxoglutarate metabolism enzyme: sucA (CDPW8_0966). Then: 3-Carboxy-1-hydroxypropyl-ThPP + Enzyme N6-(lipoyl)lysine <=> [Dihydrolipoyllysine-residue succinyltransferase] S-succinyldihydrolipoyllysine + Thiamin diphosphate (R03316, EC 1.2.4.2). Catalysed by multifunctional 2-oxoglutarate metabolism enzyme: sucA. Alternatively: 2-Oxoglutarate + Enzyme N6-(lipoyl)lysine <=> [Dihydrolipoyllysine-residue succinyltransferase] S-succinyldihydrolipoyllysine + CO2 (R01700, EC 1.2.4.2). Catalysed by multifunctional 2-oxoglutarate metabolism enzyme: sucA.
(5) [Dihydrolipoyllysine-residue succinyltransferase] S-succinyldihydrolipoyllysine <=> Succinyl-CoA + Enzyme N6-(dihydrolipoyl)lysine. Succinyl-CoA + Enzyme N6-(dihydrolipoyl)lysine <=> CoA + [Dihydrolipoyllysine-residue succinyltransferase] S-succinyldihydrolipoyllysine (R02570, EC 2.3.1.61). Catalysed by multifunctional 2-oxoglutarate metabolism enzyme: sucA.
(6) Enzyme N6-(dihydrolipoyl)lysine <=> Enzyme N6-(lipoyl)lysine. Enzyme N6-(dihydrolipoyl)lysine + NAD+ <=> Enzyme N6-(lipoyl)lysine + NADH + H+ (R07618, EC 1.8.1.4). Catalysed by dihydrolipoyl dehydrogenase: lpd (CDPW8_0369).
(7) Succinyl-CoA <=> Succinate. Succinyl-CoA + Acetate <=> Acetyl-CoA + Succinate (R10343, EC 2.8.3.18). Catalysed by succinyl-CoA:acetate CoA-transferase: cat1 (CDPW8_1873).
(8) Succinate <=> Fumarate. Quinone + Succinate <=> Hydroquinone + Fumarate (R02164, EC 1.3.5.1). Catalysed by succinate dehydrogenase flavoprotein subunit: sdhA (CDPW8_0372); succinate dehydrogenase iron-sulfur subunit: sdhC (CDPW8_0373); succinate dehydrogenase cytochrome b subunit: sdhB (CDPW8_0371).
(9) Fumarate <=> (S)-Malate. (S)-Malate <=> Fumarate + H2O (R01082, EC 4.2.1.2). Catalysed by fumarate hydratase, class II: fum (CDPW8_0904).
(10) (S)-Malate => Oxaloacetate. (S)-Malate + NAD+ <=> Oxaloacetate + NADH + H+ (R00342, EC 1.1.1.37). Catalysed by malate dehydrogenase: mdh (CDPW8_1780). Alternatively: (S)-Malate + Quinone <=> Oxaloacetate + Hydroquinone (R00361, EC 1.1.5.4). Catalysed by malate dehydrogenase (quinone): mqo (CDPW8_1482).

[Reaction sequence 2]
(1) Pyruvate + Thiamin diphosphate => 2-(alpha-Hydroxyethyl)thiamine diphosphate. Pyruvate + Thiamin diphosphate <=> 2-(alpha-Hydroxyethyl)thiamine diphosphate + CO2 (R00014, EC 1.2.4.1). Catalysed by pyruvate dehydrogenase E1 component: aceE (CDPW8_1679).
(2) 2-(alpha-Hydroxyethyl)thiamine diphosphate + Enzyme N6-(lipoyl)lysine <=> [Dihydrolipoyllysine-residue acetyltransferase] S-acetyldihydrolipoyllysine + Thiamin diphosphate (R03270, EC 1.2.4.1). Catalysed by pyruvate dehydrogenase E1 component: aceE.
(3) [Dihydrolipoyllysine-residue acetyltransferase] S-acetyldihydrolipoyllysine <=> Acetyl-CoA + Enzyme N6-(dihydrolipoyl)lysine. Acetyl-CoA + Enzyme N6-(dihydrolipoyl)lysine <=> CoA + [Dihydrolipoyllysine-residue acetyltransferase] S-acetyldihydrolipoyllysine (R02569, EC 2.3.1.12). Catalysed by pyruvate dehydrogenase E2 component (dihydrolipoyllysine-residue acetyltransferase): sucB (CDPW8_1628).
Alternative to steps 1-3: Pyruvate => Acetyl-CoA. Pyruvate + CoA + NAD+ <=> Acetyl-CoA + CO2 + NADH + H+ (R00209, EC 1.2.1.104). Catalysed by pyruvate dehydrogenase E1 component: aceE; dihydrolipoyl dehydrogenase: lpd; pyruvate dehydrogenase E2 component (dihydrolipoyllysine-residue acetyltransferase): sucB.
(4) Enzyme N6-(dihydrolipoyl)lysine <=> Enzyme N6-(lipoyl)lysine. Reaction R07618 (lpd), as in step 6 of reaction sequence 1.

[Further reactions]
Oxaloacetate => Phosphoenolpyruvate. GTP + Oxaloacetate <=> GDP + Phosphoenolpyruvate + CO2 (R00431, EC 4.1.1.32). Catalysed by phosphoenolpyruvate carboxykinase (GTP): pck (CDPW8_2142).
Oxaloacetate => Phosphoenolpyruvate. ITP + Oxaloacetate <=> IDP + Phosphoenolpyruvate + CO2 (R00726, EC 4.1.1.32). Catalysed by phosphoenolpyruvate carboxykinase (GTP): pck.
Pyruvate => Oxaloacetate. ATP + Pyruvate + HCO3- <=> ADP + Orthophosphate + Oxaloacetate (R00344, EC 6.4.1.1). Catalysed by pyruvate carboxylase: pyc (CDPW8_0646).

[Compounds on the reference map, across all species]
Pyruvate; Acetyl-CoA; 2-Oxoglutarate; Oxaloacetate; Succinate; Thiamin diphosphate; Phosphoenolpyruvate; Succinyl-CoA; Fumarate; (S)-Malate; Citrate; Isocitrate; cis-Aconitate; 2-(alpha-Hydroxyethyl)thiamine diphosphate; Oxalosuccinate; 3-Carboxy-1-hydroxypropyl-ThPP; Enzyme N6-(lipoyl)lysine; Enzyme N6-(dihydrolipoyl)lysine; [Dihydrolipoyllysine-residue succinyltransferase] S-succinyldihydrolipoyllysine; [Dihydrolipoyllysine-residue acetyltransferase] S-acetyldihydrolipoyllysine

The pathway described above: Citrate cycle (TCA cycle) - Corynebacterium diphtheriae PW8
KEGG pathway cdw00020
Class: Metabolism > Carbohydrate metabolism

The citrate cycle (TCA cycle, Krebs cycle) is an important aerobic pathway for the final steps of the oxidation of carbohydrates and fatty acids. The cycle starts with acetyl-CoA, the activated form of acetate, derived from glycolysis and pyruvate oxidation for carbohydrates and from beta oxidation of fatty acids. The two-carbon acetyl group in acetyl-CoA is transferred to the four-carbon compound of oxaloacetate to form the six-carbon compound of citrate. In a series of reactions two carbons in citrate are oxidized to CO2 and the reaction pathway supplies NADH for use in the oxidative phosphorylation and other metabolic processes. The pathway also supplies important precursor metabolites including 2-oxoglutarate. At the end of the cycle the remaining four-carbon part is transformed back to oxaloacetate. According to the genome sequence data, many organisms seem to lack genes for the full cycle, but contain genes for specific segments.

[Modules complete in this genome]
Citrate cycle, first carbon oxidation, oxaloacetate => 2-oxoglutarate (M00010)
Citrate cycle, second carbon oxidation, 2-oxoglutarate => oxaloacetate (M00011)
Gluconeogenesis, oxaloacetate => fructose-6P (M00003)
Citrate cycle (TCA cycle, Krebs cycle) (M00009)
Pyruvate oxidation, pyruvate => acetyl-CoA (M00307)

[Related pathways]
Glycolysis / Gluconeogenesis; Ascorbate and aldarate metabolism; Fatty acid biosynthesis; Fatty acid degradation; Oxidative phosphorylation; Arginine biosynthesis; Alanine, aspartate and glutamate metabolism; Valine, leucine and isoleucine degradation; Tyrosine metabolism; D-Amino acid metabolism; Glyoxylate and dicarboxylate metabolism
